Cysteine and methionine metabolism in Mycoplasmoides pneumoniae MAC
Subsystem of 1263835.4 (emmamglass/PATHGENN), a genome-scale metabolic model of Mycoplasmoides pneumoniae MAC. It holds 5 reactions and 3 genes.
The model file names no subsystems; reactions are grouped by the subsystem or pathway that their identifiers have in BiGG, VMH, KEGG or MetaCyc, so a group may be only a fragment of its pathway.
Identifiers like mpn:MPN674 are KEGG genes, often of other species, which seem to stand in for this genome's matching genes.

reaction | equation | compartment | EC | gene rule | PMID
3-Mercaptolactate:NAD+ oxidoreductase | 3-Mercaptolactate + NAD <-> Mercaptopyruvate + NADH + H+ | cytosol | 1.1.1.27 | mpn:MPN674 | -
2-keto-4-methylthiobutyrate transamination | 4-methylthio 2-oxobutyrate + L-Glutamate <-> 2-Oxoglutarate + L-Methionine | cytosol | 2.6.1.5, 2.6.1.57 | mdv:C5Q96_00430 | -
Methionine Adenosyltransferase | L-Methionine + H2O + ATP -> Phosphate + PPi + S-Adenosyl-L-methionine + H+ | cytosol | 2.5.1.6 | mpn:MPN060 | -
L-Methionine Methanethiol-Lyase (Deaminating;2-Oxobutanoate-Forming) | H2O + L-Methionine -> MTTL + 2-Oxobutyrate + NH3 | cytosol | 4.4.1.11 | - | -
5-Methyltetrahydrofolate--Homocysteine S-Methyltransferase | 5-Methyltetrahydrofolate + Homocysteine <-> L-Methionine + Tetrahydrofolate | cytosol | 2.1.1.13 | - | -